A KEGG organism pathway
Organism: Candidatus Nanosynbacter sp. HMT-352 (Prokaryotes > Bacteria > Bacteria incertae sedis > Nanosynbacter)
Genes are placed on KEGG's reference pathway by orthology. The organism may not use every step.
Only part of this genome's gene assignments is listed here.

## Reactions
* trans,trans-Farnesyl diphosphate => di-trans,poly-cis-Undecaprenyl diphosphate. trans,trans-Farnesyl diphosphate + 8 Isopentenyl diphosphate <=> di-trans,poly-cis-Undecaprenyl diphosphate + 8 Diphosphate (R06447, EC 2.5.1.31). Catalysed by undecaprenyl diphosphate synthase: uppS (LR957_00650).

This pathway is Terpenoid backbone biosynthesis - Candidatus Nanosynbacter sp. HMT-352.
KEGG pathway nanh00900
Class: Metabolism > Metabolism of terpenoids and polyketides
